SRR9275277.asm1 (Gibbons-Lab/2021_microbiome_course_data): Glycolysis / Gluconeogenesis
Organism: an organism or community that the file does not name
29 reactions and 48 genes.
The model file names no subsystems; reactions are grouped by the subsystem or pathway that their identifiers have in BiGG, VMH, KEGG or MetaCyc, so a group may be only a fragment of its pathway.

1. Alcohol dehydrogenase (ethanol, NADP), EC 1.1.1.1, 1.1.1.184, 1.1.1.2, 1.1.1.21, 1.1.1.71
   Ethanol + NADP+ <=> Acetaldehyde + H+ + NADPH  (cytosol)
   Genes: k141_16_53 or k141_39_26
   KEGG R00746; MetaNetX MNXR95726

2. Enolase, EC 4.2.1.11
   D-Glycerate 2-phosphate <=> H2O + Phosphoenolpyruvate  (cytosol)
   Genes: k141_31_68 or k141_60_169
   Rhea 10164, 10165; KEGG R00658; MetaNetX MNXR97932

3. Pyruvate kinase, EC 2.7.1.40
   ADP + H+ + Phosphoenolpyruvate => ATP + Pyruvate  (cytosol)
   Genes: k141_11_11 or k141_69_131
   Rhea 18157, 18158; KEGG R00200; MetaNetX MNXR103371

4. L-lactate dehydrogenase, EC 1.1.1.27
   L-Lactate + NAD+ <=> H+ + NADH + Pyruvate  (cytosol)
   Genes: k141_26_42
   Rhea 23444, 23445; KEGG R00703; MetaNetX MNXR101040

5. Pyruvate dehydrogenase, EC 1.2.1.51, 1.2.4.1, 1.8.1.4, 2.3.1.12
   CoA + NAD+ + Pyruvate => Acetyl-CoA + CO2 + NADH  (cytosol)
   Genes: k141_16_234 or k141_23_30 or k141_70_31
   Rhea 28042, 28043; KEGG R00209; MetaNetX MNXR102425

6. Pyruvate-ferredoxin oxidoreductase, EC 1.2.7.1, 1.2.7.11
   CoA + 2 Oxidized ferredoxin + Pyruvate => Acetyl-CoA + CO2 + 2 Reduced ferredoxin + H+  (cytosol)
   Genes: k141_19_10 or (k141_19_10 and k141_31_162 and k141_31_163 and k141_31_165)
   KEGG R01196; MetaNetX MNXR103066

7. Glucose-1-phosphatase, EC 3.1.3.10
   D-Glucose 1-phosphate + H2O => D-Glucose + Phosphate  (cytosol)
   Genes: k141_29_17 or k141_64_122
   Rhea 19933, 19934; KEGG R00304; MetaNetX MNXR99844

8. Aldose 1-epimerase (glucose)
   D-Glucose (glc__bD_c) <=> D-Glucose (glc__D_c)  (cytosol)
   Genes: k141_31_179
   MetaNetX MNXR138465

9. GalMr_2
   Alpha D-glucose <=> D-Glucose  (cytosol)
   Genes: k141_28_130

10. Hexokinase (D-glucose:ATP), EC 2.7.1.1, 2.7.1.2
   ATP + D-Glucose => ADP + D-Glucose 6-phosphate + H+  (cytosol)
   Genes: k141_11_63 or k141_16_213 or k141_32_93
   Rhea 17825, 17826; KEGG R00299; MetaNetX MNXR100612

11. Glucose-6-phosphate isomerase, EC 5.3.1.9
   D-Glucose 6-phosphate <=> D-Fructose 6-phosphate  (cytosol)
   Genes: k141_10_17
   MetaNetX MNXR102535

12. Fructose 6-phosphate aldolase, EC 4.1.2
   D-Fructose 6-phosphate <=> Dihydroxyacetone + Glyceraldehyde 3-phosphate  (cytosol)
   Genes: k141_46_84
   Rhea 28002, 28003; MetaNetX MNXR99075

13. Fructose-bisphosphate aldolase, EC 4.1.2.13
   D-Fructose 1,6-bisphosphate <=> Dihydroxyacetone phosphate + Glyceraldehyde 3-phosphate  (cytosol)
   Genes: k141_31_81 or k141_32_26
   Rhea 14729, 14730; KEGG R01068; MetaNetX MNXR99459

14. Triose-phosphate isomerase, EC 5.3.1.1
   Dihydroxyacetone phosphate <=> Glyceraldehyde 3-phosphate  (cytosol)
   Genes: k141_14_7 or k141_26_12
   Rhea 18585, 18586; KEGG R01015; MetaNetX MNXR104918

15. Glyceraldehyde-3-phosphate dehydrogenase, EC 1.2.1.12, 1.2.1.59
   Glyceraldehyde 3-phosphate + NAD+ + Phosphate <=> 3-Phospho-D-glyceroyl phosphate + H+ + NADH  (cytosol)
   Genes: k141_64_221
   Rhea 10300, 10301; KEGG R01061; MetaNetX MNXR100040

16. Phosphoglycerate kinase, EC 2.7.2.3
   3-Phospho-D-glycerate + ATP <=> 3-Phospho-D-glyceroyl phosphate + ADP  (cytosol)
   Genes: k141_14_7
   Rhea 14801, 14802; KEGG R01512; MetaNetX MNXR102538

17. Glucose 6 phosphate isomerase, EC 5.3.1.9
   Beta D glucose 6 phosphate <=> D-Fructose 6-phosphate  (cytosol)
   Genes: k141_10_17
   KEGG R03321; MetaNetX MNXR99910

18. Phosphofructokinase, EC 2.7.1.11
   ATP + D-Fructose 6-phosphate => ADP + D-Fructose 1,6-bisphosphate + H+  (cytosol)
   Genes: k141_10_46 or k141_31_148 or k141_32_31 or k141_69_133
   Rhea 16109, 16110; MetaNetX MNXR102507

19. Fructose-bisphosphatase, EC 3.1.3.11
   D-Fructose 1,6-bisphosphate + H2O => D-Fructose 6-phosphate + Phosphate  (cytosol)
   Genes: k141_21_16 or k141_3_16 or k141_64_122
   Rhea 11064, 11065; MetaNetX MNXR99465

20. Glucose-6-phosphateisomerase,glycosome
   Alpha-D-glucose 6 phosphate <=> D-Fructose 6-phosphate  (cytosol)
   Genes: k141_10_17

21. Glucose-1-phosphatase, EC 3.1.3.10
   D-Glucose 1-phosphate + H2O => D-Glucose + Phosphate  (periplasm)
   Genes: k141_15_25
   Rhea 19933, 19934; KEGG R00304; MetaNetX MNXR99844

22. Glycine-cleavage complex, EC 1.8.1.4
   Dihydrolipolprotein H2S2X + NAD+ => H+ + Lipoylprotein S2X + NADH  (cytosol)
   Genes: k141_23_30 or k141_70_31 or (k141_29_6 and k141_62_14 and k141_70_31)
   KEGG R03815; MetaNetX MNXR100069

23. Glucose-1-phosphate adenylyltransferase, EC 2.7.7.27
   ATP + D-Glucose 1-phosphate + H+ => ADPglucose + Diphosphate  (cytosol)
   Genes: k141_56_32
   Rhea 12120, 12121; KEGG R00948; MetaNetX MNXR100243

24. Glucokinase/hexokinase (glc-A)
   ATP + Alpha D-glucose => ADP + Alpha-D-glucose 6 phosphate + H+  (cytosol)
   Genes: k141_11_63 or k141_16_213

25. Phosphoglucomutase, EC 5.4.2.2, 5.4.2.5
   D-Glucose 1-phosphate <=> Alpha-D-glucose 6 phosphate  (cytosol)
   Genes: k141_44_8
   Rhea 23536, 23537; KEGG R00959; MetaNetX MNXR102528

26. Phosphoenolpyruvate carboxykinase (GTP), EC 4.1.1.32
   GTP + Oxaloacetate => CO2 + GDP + Phosphoenolpyruvate  (cytosol)
   Genes: k141_57_6
   Rhea 10388, 10389; KEGG R00431; MetaNetX MNXR102487

27. Phosphoglycerate mutase, EC 5.4.2.1, 5.4.2.11, 5.4.2.12
   D-Glycerate 2-phosphate <=> 3-Phospho-D-glycerate  (cytosol)
   Genes: k141_24_27 or k141_32_28 or k141_51_66 or k141_52_237
   Rhea 15901, 15902; KEGG R01518; MetaNetX MNXR102547

28. 1,4-alpha-glucan branching enzyme (glycogen -> bglycogen), EC 2.4.1.18
   Glycogen C6H10O5 => Branching glycogen  (cytosol)
   Genes: k141_16_199 or k141_39_65 or k141_46_86
   MetaNetX MNXR100155

29. Glycogen debranching enzyme (bglycogen -> glycogen), EC 2.4.1.18
   Branching glycogen => Glycogen C6H10O5  (cytosol)
   Genes: k141_14_16 or k141_46_86
   MetaNetX MNXR100155